A KEGG organism pathway
Organism: Rhodoblastus sp. SSC7 (Prokaryotes > Bacteria > Alphaproteobacteria > Rhodoblastus)
The steps and any description are KEGG's general ones. This genome's genes are matched to them by orthology.
Only part of this genome's gene assignments is listed here. (part 2 of 2)

Further reactions
Acetyl-CoA <=> Malonyl-CoA. ATP + Acetyl-CoA + HCO3- <=> ADP + Orthophosphate + Malonyl-CoA (R00742, EC 6.4.1.2). Catalysed by acetyl-CoA carboxylase, biotin carboxylase subunit: accC (HZY79_12645); acetyl-CoA carboxylase carboxyl transferase subunit alpha: HZY79_07290; acetyl-CoA carboxylase carboxyl transferase subunit beta: HZY79_02435; acetyl-CoA carboxylase biotin carboxyl carrier protein: accB (HZY79_12640).
Acetaldehyde <=> Acetate. Acetaldehyde + NAD+ + H2O <=> Acetate + NADH + H+ (R00710, EC 1.2.1.3). Catalysed by aldehyde dehydrogenase (NAD+): HZY79_09110.
Acetate <=> Acetyl-CoA. ATP + Acetate + CoA <=> AMP + Diphosphate + Acetyl-CoA (R00235, EC 6.2.1.1). Catalysed by acetyl-CoA synthetase: acs (HZY79_04445), HZY79_06225.
Malonyl-CoA <=> Dodecanoyl-[acyl-carrier protein]. Malonyl-CoA + Acetyl-CoA <=> Dodecanoyl-[acyl-carrier protein] (R11671). Catalysed by 3-oxoacyl-[acyl-carrier protein] reductase: HZY79_02690, HZY79_08825, HZY79_09665, fabG (HZY79_13340); enoyl-[acyl-carrier protein] reductase I: fabI (HZY79_02400), fabI (HZY79_06815), fabI (HZY79_15350); [acyl-carrier-protein] S-malonyltransferase: HZY79_06590, fabD.
L-Aspartate <=> Oxaloacetate. L-Aspartate + 2-Oxoglutarate <=> Oxaloacetate + L-Glutamate (R00355, EC 2.6.1.1). Catalysed by aspartate aminotransferase: HZY79_09175.
Oxaloacetate <=> Phosphoenolpyruvate. ATP + Oxaloacetate <=> ADP + Phosphoenolpyruvate + CO2 (R00341, EC 4.1.1.49). Catalysed by phosphoenolpyruvate carboxykinase (ATP): HZY79_01515.
Pyruvate <=> Phosphoenolpyruvate. ATP + Pyruvate <=> ADP + Phosphoenolpyruvate (R00200, EC 2.7.1.40). Catalysed by pyruvate kinase: pyk (HZY79_08365).
Pyruvate <=> Acetyl-CoA. Pyruvate + CoA + NAD+ <=> Acetyl-CoA + CO2 + NADH + H+ (R00209, EC 1.2.1.104). Catalysed by pyruvate dehydrogenase E1 component subunit alpha: HZY79_12880; pyruvate dehydrogenase E1 component: aceE (HZY79_00825); dihydrolipoyl dehydrogenase: lpdA, HZY79_06450; pyruvate dehydrogenase E2 component (dihydrolipoyllysine-residue acetyltransferase): aceF (HZY79_00830).
Pyruvate <=> Acetyl-CoA. 2 Reduced ferredoxin + Acetyl-CoA + CO2 + 2 H+ <=> 2 Oxidized ferredoxin + Pyruvate + CoA (R01196, EC 1.2.7.1, 1.2.7.11). Catalysed by pyruvate ferredoxin oxidoreductase alpha subunit: porA (HZY79_03645); pyruvate ferredoxin oxidoreductase beta subunit: HZY79_03650; pyruvate ferredoxin oxidoreductase gamma subunit: HZY79_03640; 2-oxoglutarate/2-oxoacid ferredoxin oxidoreductase subunit alpha: HZY79_05090; 2-oxoglutarate/2-oxoacid ferredoxin oxidoreductase subunit beta: HZY79_05095, HZY79_09480.
4-Coumarate <=> 4-Hydroxystyrene. 4-Coumarate <=> 4-Hydroxystyrene + CO2 (R02952, EC 4.1.1.102). Catalysed by flavin prenyltransferase: HZY79_12075.
3,4-Dihydroxy-L-phenylalanine <=> Dopamine. 3,4-Dihydroxy-L-phenylalanine <=> Dopamine + CO2 (R02080, EC 4.1.1.28). Catalysed by aromatic-L-amino-acid/L-tryptophan decarboxylase: HZY79_07250.
Dopamine <=> 3,4-Dihydroxyphenylacetaldehyde. Dopamine + H2O + Oxygen <=> 3,4-Dihydroxyphenylacetaldehyde + Ammonia + Hydrogen peroxide (R04300, EC 1.4.3.4). Catalysed by monoamine oxidase: HZY79_11155.
L-Tyrosine <=> 3-(4-Hydroxyphenyl)pyruvate. L-Tyrosine + 2-Oxoglutarate <=> 3-(4-Hydroxyphenyl)pyruvate + L-Glutamate (R00734, EC 2.6.1.1, 2.6.1.9). Catalysed by aspartate aminotransferase: HZY79_09175; histidinol-phosphate aminotransferase: HZY79_05415, hisC.
L-Tyrosine <=> Tyramine. L-Tyrosine <=> Tyramine + CO2 (R00736, EC 4.1.1.28). Catalysed by aromatic-L-amino-acid/L-tryptophan decarboxylase: HZY79_07250.
Dimethylallyl diphosphate <=> tRNA containing 6-isopentenyladenosine. Dimethylallyl diphosphate + tRNA adenine <=> Diphosphate + tRNA containing 6-isopentenyladenosine (R01122, EC 2.5.1.75). Catalysed by tRNA dimethylallyltransferase: miaA (HZY79_10565).
Dimethylallyl diphosphate <=> 1-Hydroxy-2-methyl-2-butenyl 4-diphosphate. Dimethylallyl diphosphate + 2 Oxidized ferredoxin + H2O <=> 1-Hydroxy-2-methyl-2-butenyl 4-diphosphate + 2 Reduced ferredoxin + 2 H+ (R08210, EC 1.17.7.4). Catalysed by 4-hydroxy-3-methylbut-2-en-1-yl diphosphate reductase: ispH.
2-Oxoglutarate <=> Succinyl-CoA. 2 Reduced ferredoxin + Succinyl-CoA + CO2 + 2 H+ <=> 2 Oxidized ferredoxin + 2-Oxoglutarate + CoA (R01197, EC 1.2.7.11, 1.2.7.3). Catalysed by 2-oxoglutarate/2-oxoacid ferredoxin oxidoreductase subunit alpha: HZY79_05090; 2-oxoglutarate/2-oxoacid ferredoxin oxidoreductase subunit beta: HZY79_05095, HZY79_09480; 2-oxoglutarate ferredoxin oxidoreductase subunit gamma: HZY79_05100.
2-Oxoglutarate <=> Succinyl-CoA. 2-Oxoglutarate + CoA + NAD+ <=> Succinyl-CoA + CO2 + NADH + H+ (R08549, EC 1.2.1.105). Catalysed by 2-oxoglutarate dehydrogenase E1 component: HZY79_06435; dihydrolipoyl dehydrogenase: lpdA, HZY79_06450; 2-oxoglutarate dehydrogenase E2 component (dihydrolipoamide succinyltransferase): odhB (HZY79_06440).
L-Glutamate <=> 2-Oxoglutarate. 2 L-Glutamate + NADP+ <=> L-Glutamine + 2-Oxoglutarate + NADPH + H+ (R00114, EC 1.4.1.13). Catalysed by glutamate synthase (NADPH) large chain: gltB (HZY79_07670); glutamate synthase (NADPH) small chain: HZY79_07680.
L-Glutamate <=> L-Glutamyl 5-phosphate. ATP + L-Glutamate <=> ADP + L-Glutamyl 5-phosphate (R00239, EC 2.7.2.11). Catalysed by glutamate 5-kinase: HZY79_04500.
L-Glutamate <=> N-Acetyl-L-glutamate. Acetyl-CoA + L-Glutamate <=> CoA + N-Acetyl-L-glutamate (R00259, EC 2.3.1.1). Catalysed by glutamate N-acetyltransferase / amino-acid N-acetyltransferase: argJ (HZY79_06080); N-acetylglutamate synthase: HZY79_04740.
N-Acetyl-L-glutamate <=> N-Acetyl-L-glutamate 5-phosphate. ATP + N-Acetyl-L-glutamate <=> ADP + N-Acetyl-L-glutamate 5-phosphate (R02649, EC 2.7.2.8). Catalysed by acetylglutamate kinase: argB (HZY79_00260).
Uroporphyrinogen I <=> Coproporphyrinogen I. Uroporphyrinogen I <=> Coproporphyrinogen I + 4 CO2 (R04972, EC 4.1.1.37). Catalysed by uroporphyrinogen decarboxylase: HZY79_04185.
Heme <=> Heme O. Heme + H2O + trans,trans-Farnesyl diphosphate <=> Heme O + Diphosphate (R07411, EC 2.5.1.141). Catalysed by heme o synthase: HZY79_01590.
Heme O <=> Heme A. Heme O + H2O + 2 Acceptor <=> Heme A + 2 Reduced acceptor (R07412, EC 1.17.99.9). Catalysed by heme a synthase: HZY79_14365.
Heme <=> Biliverdin-IX-delta. Heme + 3 Reduced acceptor + 3 Oxygen <=> Biliverdin-IX-delta + CO + Fe2+ + 3 Acceptor + 3 H2O (R11816, EC 1.14.99.58). Catalysed by heme oxygenase (biliverdin-IX-beta and delta-forming): HZY79_01510.
3-Phospho-D-glycerate <=> 3-Phospho-D-glyceroyl phosphate. ATP + 3-Phospho-D-glycerate <=> ADP + 3-Phospho-D-glyceroyl phosphate (R01512, EC 2.7.2.3). Catalysed by phosphoglycerate kinase: HZY79_08515.
3-Phospho-D-glycerate <=> 3-Phosphonooxypyruvate. 3-Phospho-D-glycerate + NAD+ <=> 3-Phosphonooxypyruvate + NADH + H+ (R01513, EC 1.1.1.95). Catalysed by D-3-phosphoglycerate dehydrogenase / 2-oxoglutarate reductase: HZY79_07885.
L-Serine <=> Pyruvate. L-Serine <=> Pyruvate + Ammonia (R00220, EC 4.3.1.19). Catalysed by threonine dehydratase: HZY79_09530, HZY79_10735.
L-Serine <=> O-Phospho-L-serine. O-Phospho-L-serine + H2O <=> L-Serine + Orthophosphate (R00582, EC 3.1.3.3). Catalysed by phosphoserine phosphatase: serB (HZY79_10570).
O-Phospho-L-serine <=> 3-Phosphonooxypyruvate. O-Phospho-L-serine + 2-Oxoglutarate <=> 3-Phosphonooxypyruvate + L-Glutamate (R04173, EC 2.6.1.52). Catalysed by phosphoserine aminotransferase: HZY79_07890.
L-Cystathionine <=> L-Homocysteine. L-Cystathionine + H2O <=> L-Homocysteine + Ammonia + Pyruvate (R01286, EC 4.4.1.13). Catalysed by cysteine-S-conjugate beta-lyase: metC (HZY79_11335).
L-Homocysteine <=> L-Methionine. 5-Methyltetrahydrofolate + L-Homocysteine <=> Tetrahydrofolate + L-Methionine (R00946, EC 2.1.1.13). Catalysed by 5-methyltetrahydrofolate--homocysteine methyltransferase: metH (HZY79_09870).
2-(2'-Methylthio)ethylmalic acid <=> 3-(2'-Methylthio)ethylmalic acid (R08620, EC 4.2.1.170). Catalysed by 3-isopropylmalate/(R)-2-methylmalate dehydratase large subunit: leuC.
2-Oxo-5-methylthiopentanoic acid <=> Homomethionine. 2-Oxo-5-methylthiopentanoic acid + L-Amino acid <=> Homomethionine + 2-Oxo acid (R08622, EC 2.6.1.-). Catalysed by branched-chain amino acid aminotransferase: HZY79_13845.
D-Glycerate <=> 2-Phospho-D-glycerate. D-Glycerate + ATP <=> 2-Phospho-D-glycerate + ADP (R08572, EC 2.7.1.165). Catalysed by glycerate 2-kinase: HZY79_07195.
2-Phospho-D-glycerate <=> Phosphoenolpyruvate. 2-Phospho-D-glycerate <=> Phosphoenolpyruvate + H2O (R00658, EC 4.2.1.11). Catalysed by enolase 1/2/3: eno (HZY79_12375).
2-Phospho-D-glycerate <=> 3-Phospho-D-glycerate (R01518, EC 5.4.2.11). Catalysed by 2,3-bisphosphoglycerate-dependent phosphoglycerate mutase: HZY79_01945.
Ammonia <=> L-Glutamine. L-Glutamine + H2O <=> L-Glutamate + Ammonia (R00256, EC 3.5.1.2, 6.3.5.5). Catalysed by glutaminase: HZY79_01545; carbamoyl-phosphate synthase large subunit: carB; carbamoyl-phosphate synthase small subunit: carA; phosphoribosylformylglycinamidine synthase subunit PurQ / glutaminase: purQ (HZY79_04645).
L-Proline <=> (S)-1-Pyrroline-5-carboxylate. L-Proline + NAD+ <=> (S)-1-Pyrroline-5-carboxylate + NADH + H+ (R01248, EC 1.5.1.2). Catalysed by pyrroline-5-carboxylate reductase: HZY79_09425.
L-Proline <=> (S)-1-Pyrroline-5-carboxylate. L-Proline + NADP+ <=> (S)-1-Pyrroline-5-carboxylate + NADPH + H+ (R01251, EC 1.5.1.2). Catalysed by pyrroline-5-carboxylate reductase: HZY79_09425.
L-Proline <=> (S)-1-Pyrroline-5-carboxylate. L-Proline + Quinone <=> (S)-1-Pyrroline-5-carboxylate + Hydroquinone (R01253, EC 1.5.5.2). Catalysed by RHH-type transcriptional regulator, proline utilization regulon repressor / proline dehydrogenase / delta 1-pyrroline-5-carboxylate dehydrogenase: putA (HZY79_06275).
ATP + Glycerol <=> ADP + sn-Glycerol 3-phosphate (R00847, EC 2.7.1.30). Catalysed by glycerol kinase: glpK (HZY79_09105).
Links D-Glyceraldehyde and D-Glycerate. D-Glyceraldehyde + NAD+ + H2O <=> D-Glycerate + NADH + H+ (R01752, EC 1.2.1.3). Catalysed by aldehyde dehydrogenase (NAD+): HZY79_09110.
CDP-diacylglycerol <=> Phosphatidylserine. CDP-diacylglycerol + L-Serine <=> CMP + Phosphatidylserine (R01800, EC 2.7.8.8). Catalysed by CDP-diacylglycerol---serine O-phosphatidyltransferase: pssA (HZY79_11915).
Phosphatidylserine <=> Phosphatidylethanolamine. Phosphatidylserine <=> Phosphatidylethanolamine + CO2 (R02055, EC 4.1.1.65). Catalysed by phosphatidylserine decarboxylase: HZY79_11910.
CDP-diacylglycerol <=> Phosphatidylcholine. CDP-diacylglycerol + Choline <=> CMP + Phosphatidylcholine (R05794, EC 2.7.8.24). Catalysed by phosphatidylcholine synthase: HZY79_12790.
Phosphatidate <=> 1-Acyl-sn-glycerol 3-phosphate. Phosphatidate + CoA <=> 1-Acyl-sn-glycerol 3-phosphate + Acyl-CoA (R02241, EC 2.3.1.51). Catalysed by 1-acyl-sn-glycerol-3-phosphate acyltransferase: HZY79_04245.
Phosphatidylethanolamine <=> Phosphatidyl-N-methylethanolamine. S-Adenosyl-L-methionine + Phosphatidylethanolamine <=> S-Adenosyl-L-homocysteine + Phosphatidyl-N-methylethanolamine (R02056, EC 2.1.1.17). Catalysed by phosphatidylethanolamine/phosphatidyl-N-methylethanolamine N-methyltransferase: HZY79_04125, HZY79_08840.
Phosphatidyl-N-methylethanolamine <=> Phosphatidyl-N-dimethylethanolamine. S-Adenosyl-L-methionine + Phosphatidyl-N-methylethanolamine <=> S-Adenosyl-L-homocysteine + Phosphatidyl-N-dimethylethanolamine (R03424, EC 2.1.1.71). Catalysed by phosphatidylethanolamine/phosphatidyl-N-methylethanolamine N-methyltransferase: HZY79_04125, HZY79_08840.
Phosphatidyl-N-dimethylethanolamine <=> Phosphatidylcholine. S-Adenosyl-L-methionine + Phosphatidyl-N-dimethylethanolamine <=> S-Adenosyl-L-homocysteine + Phosphatidylcholine (R01320, EC 2.1.1.71). Catalysed by phosphatidylethanolamine/phosphatidyl-N-methylethanolamine N-methyltransferase: HZY79_04125, HZY79_08840.
ADP <=> ATP. ATP + NDP <=> ADP + Nucleoside triphosphate (R00331, EC 2.7.4.6). Catalysed by nucleoside-diphosphate kinase: ndk (HZY79_11370).
N-Acetyl-L-glutamate 5-semialdehyde <=> N-Acetyl-L-glutamate 5-phosphate. N-Acetyl-L-glutamate 5-semialdehyde + Orthophosphate + NADP+ <=> N-Acetyl-L-glutamate 5-phosphate + NADPH + H+ (R03443, EC 1.2.1.38). Catalysed by N-acetyl-gamma-glutamyl-phosphate reductase: argC (HZY79_14315).
L-Ornithine <=> Putrescine. L-Ornithine <=> Putrescine + CO2 (R00670, EC 4.1.1.17). Catalysed by ornithine decarboxylase: HZY79_07500.
sn-Glycerol 3-phosphate <=> Glycerone phosphate. sn-Glycerol 3-phosphate + NAD+ <=> Glycerone phosphate + NADH + H+ (R00842, EC 1.1.1.94). Catalysed by glycerol-3-phosphate dehydrogenase (NAD(P)+): HZY79_06010.
sn-Glycerol 3-phosphate <=> Glycerone phosphate. sn-Glycerol 3-phosphate + NADP+ <=> Glycerone phosphate + NADPH + H+ (R00844, EC 1.1.1.94). Catalysed by glycerol-3-phosphate dehydrogenase (NAD(P)+): HZY79_06010.
sn-Glycerol 3-phosphate <=> Glycerone phosphate. sn-Glycerol 3-phosphate + FAD <=> Glycerone phosphate + FADH2 (R00848, EC 1.1.5.3). Catalysed by glycerol-3-phosphate dehydrogenase: glpD (HZY79_03600).
sn-Glycerol 3-phosphate <=> 1-Acyl-sn-glycerol 3-phosphate. Acyl phosphate + sn-Glycerol 3-phosphate <=> 1-Acyl-sn-glycerol 3-phosphate + Orthophosphate (R12241, EC 2.3.1.275). Catalysed by acyl phosphate:glycerol-3-phosphate acyltransferase: plsY (HZY79_14050).
D-Ribulose 5-phosphate <=> D-Xylulose 5-phosphate (R01529, EC 5.1.3.1). Catalysed by ribulose-phosphate 3-epimerase: HZY79_11200.
2-Polyprenyl-6-methoxy-1,4-benzoquinone <=> 2-Polyprenyl-3-methyl-6-methoxy-1,4-benzoquinone. 2-Polyprenyl-6-methoxy-1,4-benzoquinone + S-Adenosyl-L-methionine <=> 2-Polyprenyl-3-methyl-6-methoxy-1,4-benzoquinone + S-Adenosyl-L-homocysteine (R08774). Catalysed by demethylmenaquinone methyltransferase / 2-methoxy-6-polyprenyl-1,4-benzoquinol methylase: ubiE.
D-Fructose 1,6-bisphosphate <=> Glycerone phosphate + D-Glyceraldehyde 3-phosphate (R01068, EC 4.1.2.13). Catalysed by fructose-bisphosphate aldolase, class II: HZY79_08500.
D-Glyceraldehyde 3-phosphate <=> Glycerone phosphate (R01015, EC 5.3.1.1). Catalysed by triosephosphate isomerase (TIM): HZY79_11830.
D-Glyceraldehyde 3-phosphate + D-Fructose 6-phosphate <=> D-Erythrose 4-phosphate + D-Xylulose 5-phosphate. D-Fructose 6-phosphate + D-Glyceraldehyde 3-phosphate <=> D-Erythrose 4-phosphate + D-Xylulose 5-phosphate (R01067, EC 2.2.1.1). Catalysed by transketolase: tkt (HZY79_08530).
D-Glyceraldehyde 3-phosphate + Sedoheptulose 7-phosphate <=> D-Xylulose 5-phosphate + D-Ribose 5-phosphate. Sedoheptulose 7-phosphate + D-Glyceraldehyde 3-phosphate <=> D-Ribose 5-phosphate + D-Xylulose 5-phosphate (R01641, EC 2.2.1.1). Catalysed by transketolase: tkt.
D-Ribose 5-phosphate <=> 5-Phospho-alpha-D-ribose 1-diphosphate. ATP + D-Ribose 5-phosphate <=> AMP + 5-Phospho-alpha-D-ribose 1-diphosphate (R01049, EC 2.7.6.1). Catalysed by ribose-phosphate pyrophosphokinase: HZY79_06855, HZY79_09365.
D-Ribose 5-phosphate <=> D-Ribulose 5-phosphate (R01056, EC 5.3.1.6). Catalysed by ribose 5-phosphate isomerase A: rpiA (HZY79_14560).
D-Glyceraldehyde 3-phosphate + Sedoheptulose 7-phosphate <=> D-Erythrose 4-phosphate + D-Fructose 6-phosphate. Sedoheptulose 7-phosphate + D-Glyceraldehyde 3-phosphate <=> D-Erythrose 4-phosphate + D-Fructose 6-phosphate (R08575, EC 2.2.1.2). Catalysed by transaldolase: tal (HZY79_15980).
D-Fructose 6-phosphate <=> D-Fructose 1,6-bisphosphate. D-Fructose 1,6-bisphosphate + H2O <=> D-Fructose 6-phosphate + Orthophosphate (R00762, EC 3.1.3.11). Catalysed by fructose-1,6-bisphosphatase II / sedoheptulose-1,7-bisphosphatase: glpX (HZY79_11260).
2-Oxoadipate <=> Glutaryl-CoA. 2-Oxoadipate + CoA + NAD+ <=> Glutaryl-CoA + CO2 + NADH + H+ (R01933, EC 1.2.1.-). Catalysed by dihydrolipoyl dehydrogenase: lpdA, HZY79_06450; 2-oxoglutarate dehydrogenase E2 component (dihydrolipoamide succinyltransferase): odhB.
Indole <=> L-Tryptophan. L-Serine + Indole <=> L-Tryptophan + H2O (R00674, EC 4.2.1.20). Catalysed by tryptophan synthase alpha chain: HZY79_02430; tryptophan synthase beta chain: trpB; tryptophan synthase beta chain: HZY79_03220.
L-Arginine <=> Urea + L-Ornithine. L-Arginine + H2O <=> L-Ornithine + Urea (R00551, EC 3.5.3.1). Catalysed by arginase: rocF (HZY79_14530).
Agmatine <=> N-Carbamoylputrescine. Agmatine + H2O <=> N-Carbamoylputrescine + Ammonia (R01416, EC 3.5.3.12). Catalysed by agmatine deiminase: HZY79_08630.
Propanoyl-CoA <=> (S)-Methylmalonyl-CoA. ATP + Propanoyl-CoA + HCO3- <=> ADP + Orthophosphate + (S)-Methylmalonyl-CoA (R01859, EC 6.4.1.3). Catalysed by propionyl-CoA carboxylase alpha subunit: HZY79_12695; propionyl-CoA carboxylase beta subunit: HZY79_12725.
Isocitrate <=> Oxalosuccinate. Isocitrate + NADP+ <=> Oxalosuccinate + NADPH + H+ (R01899, EC 1.1.1.42). Catalysed by isocitrate dehydrogenase: HZY79_11130.
Oxalosuccinate <=> 2-Oxoglutarate. Oxalosuccinate <=> 2-Oxoglutarate + CO2 (R00268, EC 1.1.1.42). Catalysed by isocitrate dehydrogenase: HZY79_11130.
(S)-Malate <=> Fumarate. (S)-Malate <=> Fumarate + H2O (R01082, EC 4.2.1.2). Catalysed by fumarate hydratase, class I: HZY79_02650; fumarate hydratase, class II: HZY79_08550.
D-Glucose 1-phosphate <=> alpha-D-Glucose 6-phosphate (R00959, EC 5.4.2.2). Catalysed by phosphoglucomutase: HZY79_09590.
alpha-D-Glucose 6-phosphate <=> beta-D-Glucose 6-phosphate (R02739, EC 5.1.3.15, 5.3.1.9). Catalysed by glucose-6-phosphate 1-epimerase: HZY79_07700; glucose-6-phosphate isomerase: pgi (HZY79_00065).
6-Phospho-D-gluconate <=> D-Ribulose 5-phosphate. 6-Phospho-D-gluconate + NADP+ <=> D-Ribulose 5-phosphate + CO2 + NADPH + H+ (R01528, EC 1.1.1.44). Catalysed by 6-phosphogluconate dehydrogenase: gnd (HZY79_02660).
6-Phospho-D-gluconate <=> D-Ribulose 5-phosphate. 6-Phospho-D-gluconate + NAD+ <=> D-Ribulose 5-phosphate + CO2 + NADH + H+ (R10221, EC 1.1.1.343). Catalysed by 6-phosphogluconate dehydrogenase: gnd.
alpha-D-Glucose 6-phosphate <=> beta-D-Fructose 6-phosphate (R02740, EC 5.3.1.9). Catalysed by glucose-6-phosphate isomerase: pgi.
alpha-D-Glucose 6-phosphate <=> D-Fructose 6-phosphate (R13199, EC 5.3.1.9). Catalysed by glucose-6-phosphate isomerase: pgi.
D-Glucose 1-phosphate <=> D-Glucose 6-phosphate (R08639, EC 5.4.2.2). Catalysed by phosphoglucomutase: HZY79_09590.
D-Glucose 6-phosphate <=> D-Glucose. ATP + D-Glucose <=> ADP + D-Glucose 6-phosphate (R00299, EC 2.7.1.2). Catalysed by glucokinase: HZY79_02515.
D-Gluconic acid <=> 6-Phospho-D-gluconate. ATP + D-Gluconic acid <=> ADP + 6-Phospho-D-gluconate (R01737, EC 2.7.1.12). Catalysed by gluconokinase: HZY79_02665.
D-Glucose 6-phosphate <=> D-Fructose 6-phosphate (R00771, EC 5.3.1.9). Catalysed by glucose-6-phosphate isomerase: pgi.
1D-myo-Inositol 3-phosphate <=> myo-Inositol. 1D-myo-Inositol 3-phosphate + H2O <=> myo-Inositol + Orthophosphate (R01187, EC 3.1.3.25). Catalysed by myo-inositol-1(or 4)-monophosphatase: HZY79_04045, HZY79_08475.
Starch <=> D-Glucose 1-phosphate. Starch + Orthophosphate <=> Amylose + D-Glucose 1-phosphate (R02111, EC 2.4.1.1). Catalysed by glycogen phosphorylase: HZY79_09610.
L-Homoserine <=> O-Succinyl-L-homoserine. Succinyl-CoA + L-Homoserine <=> CoA + O-Succinyl-L-homoserine (R01777, EC 2.3.1.46). Catalysed by homoserine O-acetyltransferase/O-succinyltransferase: HZY79_05430, HZY79_12490.
O-Succinyl-L-homoserine <=> Succinate + L-Cystathionine. O-Succinyl-L-homoserine + L-Cysteine <=> L-Cystathionine + Succinate (R03260, EC 2.5.1.48). Catalysed by cystathionine gamma-synthase: HZY79_04275.
Succinate <=> Succinyl-CoA. ATP + Succinate + CoA <=> ADP + Orthophosphate + Succinyl-CoA (R00405, EC 6.2.1.5). Catalysed by succinyl-CoA synthetase alpha subunit: sucD (HZY79_06430); succinyl-CoA synthetase beta subunit: sucC (HZY79_06425).
Succinate <=> Fumarate. Quinone + Succinate <=> Hydroquinone + Fumarate (R02164, EC 1.3.5.1). Catalysed by succinate dehydrogenase flavoprotein subunit: HZY79_05530; succinate dehydrogenase iron-sulfur subunit: HZY79_06385; succinate dehydrogenase cytochrome b subunit: sdhC (HZY79_05520).
Succinate <=> Succinyl-CoA. Succinyl-CoA + Acetate <=> Acetyl-CoA + Succinate (R10343, EC 2.8.3.18). Catalysed by succinyl-CoA:acetate CoA-transferase: HZY79_09580.
L-Threonine <=> Glycine. L-Threonine <=> Glycine + Acetaldehyde (R00751, EC 4.1.2.48). Catalysed by threonine aldolase: HZY79_07665.
L-Threonine <=> 2-Oxobutanoate. L-Threonine <=> 2-Oxobutanoate + Ammonia (R00996, EC 4.3.1.19). Catalysed by threonine dehydratase: HZY79_09530, HZY79_10735.
Penicillin <=> 6-Aminopenicillanate. Penicillin + H2O <=> Carboxylate + 6-Aminopenicillanate (R02170, EC 3.5.1.11). Catalysed by penicillin G amidase: HZY79_07310.
Fe-coproporphyrin III <=> Coproporphyrin III. Fe-coproporphyrin III + 2 H+ <=> Coproporphyrin III + Fe2+ (R11329, EC 4.99.1.9). Catalysed by protoporphyrin/coproporphyrin ferrochelatase: HZY79_07555.
Aminofructose 6-phosphate <=> Iminoerythrose 4-phosphate. Aminofructose 6-phosphate + D-Ribose 5-phosphate <=> Iminoerythrose 4-phosphate + Sedoheptulose 7-phosphate (R06590, EC 2.2.1.1). Catalysed by transketolase: tkt.
AMP <=> ADP. ATP + AMP <=> 2 ADP (R00127, EC 2.7.4.3). Catalysed by adenylate kinase: HZY79_13415.
IMP <=> 1-(5'-Phosphoribosyl)-5-formamido-4-imidazolecarboxamide. IMP + H2O <=> 1-(5'-Phosphoribosyl)-5-formamido-4-imidazolecarboxamide (R01127, EC 3.5.4.10). Catalysed by phosphoribosylaminoimidazolecarboxamide formyltransferase / IMP cyclohydrolase: purH (HZY79_06530).
IMP <=> Xanthosine 5'-phosphate. IMP + NAD+ + H2O <=> Xanthosine 5'-phosphate + NADH + H+ (R01130, EC 1.1.1.205). Catalysed by IMP dehydrogenase: guaB (HZY79_14275).
Xanthosine 5'-phosphate <=> Xanthine. Xanthosine 5'-phosphate + Diphosphate <=> Xanthine + 5-Phospho-alpha-D-ribose 1-diphosphate (R02142, EC 2.4.2.22, 2.4.2.8). Catalysed by hypoxanthine phosphoribosyltransferase: hpt (HZY79_04265); xanthine phosphoribosyltransferase: gpt (HZY79_10000).
Xanthosine <=> Xanthine. Xanthosine + Orthophosphate <=> Xanthine + alpha-D-Ribose 1-phosphate (R02297, EC 2.4.2.1). Catalysed by purine-nucleoside phosphorylase: HZY79_03115.
N-Acetylornithine <=> L-Ornithine. N-Acetylornithine + H2O <=> Acetate + L-Ornithine (R00669, EC 3.5.1.16). Catalysed by acetylornithine deacetylase: argE (HZY79_00145).
5-Phosphoribosylamine <=> 5-Phospho-alpha-D-ribose 1-diphosphate. 5-Phosphoribosylamine + Diphosphate + L-Glutamate <=> L-Glutamine + 5-Phospho-alpha-D-ribose 1-diphosphate + H2O (R01072, EC 2.4.2.14). Catalysed by amidophosphoribosyltransferase: HZY79_10180.
L-Leucine <=> 4-Methyl-2-oxopentanoate. L-Leucine + 2-Oxoglutarate <=> 4-Methyl-2-oxopentanoate + L-Glutamate (R01090, EC 2.6.1.42). Catalysed by branched-chain amino acid aminotransferase: HZY79_13845.
Butanoyl-CoA <=> Crotonoyl-CoA. Butanoyl-CoA + FAD <=> FADH2 + Crotonoyl-CoA (R01175, EC 1.3.8.7). Catalysed by acyl-CoA dehydrogenase: HZY79_07790.
Phenyllactate <=> Phenylpyruvate. Phenyllactate + NAD+ <=> Phenylpyruvate + NADH + H+ (R01370, EC 1.1.1.237). Catalysed by hydroxycarboxylate dehydrogenase B: HZY79_01380.
Phenyllactate <=> Phenylpyruvate. Phenyllactate + NADP+ <=> Phenylpyruvate + NADPH + H+ (R01371, EC 1.1.1.237). Catalysed by hydroxycarboxylate dehydrogenase B: HZY79_01380.
beta-D-Glucose <=> beta-D-Glucose 6-phosphate. ATP + beta-D-Glucose <=> ADP + beta-D-Glucose 6-phosphate (R01600, EC 2.7.1.2). Catalysed by glucokinase: HZY79_02515.
alpha-D-Glucose <=> alpha-D-Glucose 6-phosphate. ATP + alpha-D-Glucose <=> ADP + alpha-D-Glucose 6-phosphate (R01786, EC 2.7.1.2). Catalysed by glucokinase: HZY79_02515.
(S)-3-Hydroxybutanoyl-CoA <=> Acetoacetyl-CoA. (S)-3-Hydroxybutanoyl-CoA + NAD+ <=> Acetoacetyl-CoA + NADH + H+ (R01975, EC 1.1.1.35). Catalysed by 3-hydroxyacyl-CoA dehydrogenase / enoyl-CoA hydratase / 3-hydroxybutyryl-CoA epimerase: HZY79_02795.
N-Acetylornithine <=> N-Acetyl-L-glutamate 5-semialdehyde. N-Acetylornithine + 2-Oxoglutarate <=> N-Acetyl-L-glutamate 5-semialdehyde + L-Glutamate (R02283, EC 2.6.1.11). Catalysed by acetylornithine/N-succinyldiaminopimelate aminotransferase: argF (HZY79_00160).
(S)-3-Hydroxybutanoyl-CoA <=> Crotonoyl-CoA. (S)-3-Hydroxybutanoyl-CoA <=> Crotonoyl-CoA + H2O (R03026, EC 4.2.1.17). Catalysed by enoyl-CoA hydratase: HZY79_01570; 3-hydroxyacyl-CoA dehydrogenase / enoyl-CoA hydratase / 3-hydroxybutyryl-CoA epimerase: HZY79_02795.
(S)-2-Methylbutanoyl-CoA <=> 2-Methylbut-2-enoyl-CoA. (S)-2-Methylbutanoyl-CoA + Acceptor <=> 2-Methylbut-2-enoyl-CoA + Reduced acceptor (R03172, EC 1.3.8.7). Catalysed by acyl-CoA dehydrogenase: HZY79_07790.
(R)-3-(4-Hydroxyphenyl)lactate <=> 3-(4-Hydroxyphenyl)pyruvate. (R)-3-(4-Hydroxyphenyl)lactate + NAD+ <=> 3-(4-Hydroxyphenyl)pyruvate + NADH + H+ (R03337, EC 1.1.1.237). Catalysed by hydroxycarboxylate dehydrogenase B: HZY79_01380.
(R)-3-(4-Hydroxyphenyl)lactate <=> 3-(4-Hydroxyphenyl)pyruvate. (R)-3-(4-Hydroxyphenyl)lactate + NADP+ <=> 3-(4-Hydroxyphenyl)pyruvate + NADPH + H+ (R03339, EC 1.1.1.237). Catalysed by hydroxycarboxylate dehydrogenase B: HZY79_01380.
5-Phosphoribosylamine <=> 5'-Phosphoribosylglycinamide. ATP + 5-Phosphoribosylamine + Glycine <=> ADP + Orthophosphate + 5'-Phosphoribosylglycinamide (R04144, EC 6.3.4.13). Catalysed by phosphoribosylamine---glycine ligase: purD (HZY79_03605).
5'-Phosphoribosylglycinamide <=> 5'-Phosphoribosyl-N-formylglycinamide. 10-Formyltetrahydrofolate + 5'-Phosphoribosylglycinamide <=> Tetrahydrofolate + 5'-Phosphoribosyl-N-formylglycinamide (R04325, EC 2.1.2.2). Catalysed by phosphoribosylglycinamide formyltransferase 1: HZY79_11380.
5'-Phosphoribosyl-N-formylglycinamide <=> 2-(Formamido)-N1-(5'-phosphoribosyl)acetamidine. ATP + 5'-Phosphoribosyl-N-formylglycinamide + L-Glutamine + H2O <=> ADP + Orthophosphate + 2-(Formamido)-N1-(5'-phosphoribosyl)acetamidine + L-Glutamate (R04463, EC 6.3.5.3). Catalysed by phosphoribosylformylglycinamidine synthase subunit PurQ / glutaminase: purQ; phosphoribosylformylglycinamidine synthase subunit PurL: purL (HZY79_05670).
2-(Formamido)-N1-(5'-phosphoribosyl)acetamidine <=> Aminoimidazole ribotide. ATP + 2-(Formamido)-N1-(5'-phosphoribosyl)acetamidine <=> ADP + Orthophosphate + Aminoimidazole ribotide (R04208, EC 6.3.3.1). Catalysed by phosphoribosylformylglycinamidine cyclo-ligase: HZY79_11385.
Aminoimidazole ribotide <=> 5-Carboxyamino-1-(5-phospho-D-ribosyl)imidazole. ATP + Aminoimidazole ribotide + HCO3- <=> ADP + Orthophosphate + 5-Carboxyamino-1-(5-phospho-D-ribosyl)imidazole (R07404, EC 6.3.4.18). Catalysed by 5-(carboxyamino)imidazole ribonucleotide synthase: HZY79_08595.
1-(5-Phospho-D-ribosyl)-5-amino-4-imidazolecarboxylate <=> 1-(5'-Phosphoribosyl)-5-amino-4-(N-succinocarboxamide)-imidazole. ATP + 1-(5-Phospho-D-ribosyl)-5-amino-4-imidazolecarboxylate + L-Aspartate <=> ADP + Orthophosphate + 1-(5'-Phosphoribosyl)-5-amino-4-(N-succinocarboxamide)-imidazole (R04591, EC 6.3.2.6). Catalysed by phosphoribosylaminoimidazole-succinocarboxamide synthase: HZY79_04635.
1-(5'-Phosphoribosyl)-5-amino-4-(N-succinocarboxamide)-imidazole <=> 1-(5'-Phosphoribosyl)-5-amino-4-imidazolecarboxamide. 1-(5'-Phosphoribosyl)-5-amino-4-(N-succinocarboxamide)-imidazole <=> Fumarate + 1-(5'-Phosphoribosyl)-5-amino-4-imidazolecarboxamide (R04559, EC 4.3.2.2). Catalysed by adenylosuccinate lyase: HZY79_11185.
1-(5'-Phosphoribosyl)-5-amino-4-imidazolecarboxamide <=> 1-(5'-Phosphoribosyl)-5-formamido-4-imidazolecarboxamide. 10-Formyltetrahydrofolate + 1-(5'-Phosphoribosyl)-5-amino-4-imidazolecarboxamide <=> Tetrahydrofolate + 1-(5'-Phosphoribosyl)-5-formamido-4-imidazolecarboxamide (R04560, EC 2.1.2.3). Catalysed by phosphoribosylaminoimidazolecarboxamide formyltransferase / IMP cyclohydrolase: purH.
(2S,3S)-3-Hydroxy-2-methylbutanoyl-CoA <=> 2-Methylacetoacetyl-CoA. (2S,3S)-3-Hydroxy-2-methylbutanoyl-CoA + NAD+ <=> 2-Methylacetoacetyl-CoA + NADH + H+ (R04203, EC 1.1.1.35). Catalysed by 3-hydroxyacyl-CoA dehydrogenase / enoyl-CoA hydratase / 3-hydroxybutyryl-CoA epimerase: HZY79_02795.
(2S,3S)-3-Hydroxy-2-methylbutanoyl-CoA <=> 2-Methylbut-2-enoyl-CoA. (2S,3S)-3-Hydroxy-2-methylbutanoyl-CoA <=> 2-Methylbut-2-enoyl-CoA + H2O (R04204, EC 4.2.1.17). Catalysed by enoyl-CoA hydratase: HZY79_01570; 3-hydroxyacyl-CoA dehydrogenase / enoyl-CoA hydratase / 3-hydroxybutyryl-CoA epimerase: HZY79_02795.
2-Octaprenyl-6-methoxy-1,4-benzoquinone <=> 2-Octaprenyl-3-methyl-6-methoxy-1,4-benzoquinone. 2-Octaprenyl-6-methoxy-1,4-benzoquinone + S-Adenosyl-L-methionine <=> 2-Octaprenyl-3-methyl-6-methoxy-1,4-benzoquinone + S-Adenosyl-L-homocysteine (R04990). Catalysed by demethylmenaquinone methyltransferase / 2-methoxy-6-polyprenyl-1,4-benzoquinol methylase: ubiE.
Dihydro-heme d1 <=> Heme d1. Dihydro-heme d1 + Acceptor <=> Heme d1 + Reduced acceptor (R12698). Catalysed by dihydro-heme d1 dehydrogenase: nirJ (HZY79_00680).
UDP-glucose <=> D-Glucose 1-phosphate. UTP + D-Glucose 1-phosphate <=> Diphosphate + UDP-glucose (R00289, EC 2.7.7.9). Catalysed by UTP--glucose-1-phosphate uridylyltransferase: HZY79_07740.
D-Fructose <=> D-Fructose 6-phosphate. ATP + D-Fructose <=> ADP + D-Fructose 6-phosphate (R00760, EC 2.7.1.4). Catalysed by fructokinase: HZY79_07775.
(S)-3-Methyl-2-oxopentanoic acid + Enzyme N6-(lipoyl)lysine <=> [Dihydrolipoyllysine-residue (2-methylpropanoyl)transferase] S-(2-methylbutanoyl)dihydrolipoyllysine + CO2 (R04225, EC 1.2.4.4). Catalysed by 2-oxoisovalerate dehydrogenase E1 component: HZY79_06585.
Prephytoene diphosphate <=> all-trans-Phytoene + Diphosphate (R07270, EC 2.5.1.32). Catalysed by 15-cis-phytoene synthase: HZY79_12960.
Enzyme N6-(dihydrolipoyl)lysine + NAD+ <=> Enzyme N6-(lipoyl)lysine + NADH + H+ (R07618, EC 1.8.1.4). Catalysed by dihydrolipoyl dehydrogenase: lpdA, HZY79_06450.

Other genes on the map
HZY79_07510: homospermidine synthase [K00808; EC 2.5.1.44]
HZY79_15790: pyruvate, phosphate dikinase [K01006; EC 2.7.9.1]
plsX (HZY79_14435): phosphate acyltransferase PlsX [K03621; EC 2.3.1.274]

Name of this pathway: Biosynthesis of secondary metabolites - Rhodoblastus sp. SSC7
KEGG pathway rhj01110

Modules complete in this genome
Valine/isoleucine biosynthesis, pyruvate => valine / 2-oxobutanoate => isoleucine (M00019)
Cysteine biosynthesis, serine => cysteine (M00021)
Tryptophan biosynthesis, chorismate => tryptophan (M00023)
Threonine biosynthesis, aspartate => homoserine => threonine (M00018)
Leucine biosynthesis, 2-oxoisovalerate => 2-oxoisocaproate (M00432)
